SRR9222089.asm1 (Gibbons-Lab/2021_microbiome_course_data): Purine and Pyrimidine Biosynthesis
Organism: an organism or community that the file does not name
28 reactions and 32 genes.
The model file names no subsystems; reactions are grouped by the subsystem or pathway that their identifiers have in BiGG, VMH, KEGG or MetaCyc, so a group may be only a fragment of its pathway.

1. Adenylosuccinate synthase (ADSS), EC 6.3.4.4
   L-Aspartate + GTP + IMP -> N6-(1,2-Dicarboxyethyl)-AMP + GDP + 2 H+ + Phosphate  (cytosol)
   Genes: k141_567_135

2. Adenylsuccinate lyase (ADSL1r), EC 4.3.2.2
   N6-(1,2-Dicarboxyethyl)-AMP <-> AMP + Fumarate  (cytosol)
   Genes: k141_567_203

3. Adenylosuccinate lyase (ADSL2r), EC 4.3.2.2
   (S)-2-[5-Amino-1-(5-phospho-D-ribosyl)imidazole-4-carboxamido]succinate <-> 5-Amino-1-(5-Phospho-D-ribosyl)imidazole-4-carboxamide + Fumarate  (cytosol)
   Genes: k141_567_203

4. Phosphoribosylaminoimidazolecarboxamide formyltransferase (AICART), EC 2.1.2.3
   10-Formyltetrahydrofolate + 5-Amino-1-(5-Phospho-D-ribosyl)imidazole-4-carboxamide <-> 5-Formamido-1-(5-phospho-D-ribosyl)imidazole-4-carboxamide + 5,6,7,8-Tetrahydrofolate  (cytosol)
   Genes: k141_543_118

5. IMP cyclohydrolase (IMPC), EC 2.1.2.3, 3.5.4.10
   H2O + IMP <-> 5-Formamido-1-(5-phospho-D-ribosyl)imidazole-4-carboxamide  (cytosol)
   Genes: k141_543_118

6. Phosphoribosylglycinamide formyltransferase (GARFT), EC 2.1.2.2
   10-Formyltetrahydrofolate + N1-(5-Phospho-D-ribosyl)glycinamide <-> N2-Formyl-N1-(5-phospho-D-ribosyl)glycinamide + H+ + 5,6,7,8-Tetrahydrofolate  (cytosol)
   Genes: k141_143_80 or k141_433_36 or k141_448_18

7. Phosphoribosylformylglycinamidine synthase (PRFGS), EC 6.3.5.3
   ATP + N2-Formyl-N1-(5-phospho-D-ribosyl)glycinamide + L-Glutamine + H2O -> ADP + 2-(Formamido)-N1-(5-phospho-D-ribosyl)acetamidine + L-Glutamate + 2 H+ + Phosphate  (cytosol)
   Genes: k141_516_24

8. Phosphoribosylaminoimidazole synthase (PRAIS), EC 6.3.3.1
   ATP + 2-(Formamido)-N1-(5-phospho-D-ribosyl)acetamidine -> ADP + 5-amino-1-(5-phospho-D-ribosyl)imidazole + H+ + Phosphate  (cytosol)
   Genes: k141_433_36

9. Phosphoribosylaminoimidazole carboxylase (AIRC2), EC 6.3.4.18
   5-amino-1-(5-phospho-D-ribosyl)imidazole + ATP + Bicarbonate -> 5-phosphoribosyl-5-carboxyaminoimidazole + ADP + H+ + Phosphate  (cytosol)
   Genes: k141_143_80 or k141_433_128

10. Phosphoribosylaminoimidazole carboxylase (mutase rxn) (AIRC3), EC 5.4.99.18
   5-amino-1-(5-phospho-D-ribosyl)imidazole-4-carboxylate <-> 5-phosphoribosyl-5-carboxyaminoimidazole  (cytosol)
   Genes: k141_433_128

11. Fumarate dependent DHORD (DHORDfum), EC 1.3.98.1
   (S)-Dihydroorotate + Fumarate -> Orotate + Succinate  (cytosol)
   Genes: k141_503_48 or k141_589_48

12. Orotate phosphoribosyltransferase (ORPT), EC 2.4.2.10
   Orotidine 5'-phosphate + Diphosphate <-> Orotate + 5-Phospho-alpha-D-ribose 1-diphosphate  (cytosol)
   Genes: k141_567_231

13. Glutamine phosphoribosyldiphosphate amidotransferase (GLUPRT), EC 2.4.2.14
   L-Glutamine + H2O + 5-Phospho-alpha-D-ribose 1-diphosphate -> L-Glutamate + Diphosphate + 5-Phospho-beta-D-ribosylamine  (cytosol)
   Genes: k141_231_39 or k141_373_52

14. Phosphoribosylglycinamide synthase (PRAGSr), EC 6.3.4.13
   ATP + Glycine + 5-Phospho-beta-D-ribosylamine <-> ADP + N1-(5-Phospho-D-ribosyl)glycinamide + H+ + Phosphate  (cytosol)
   Genes: k141_433_36

15. GAR transformylase-T (GART), EC 2.1.2.-
   ATP + Formate + N1-(5-Phospho-D-ribosyl)glycinamide -> ADP + N2-Formyl-N1-(5-phospho-D-ribosyl)glycinamide + H+ + Phosphate  (cytosol)
   Genes: k141_143_80

16. Aspartate carbamoyltransferase (ASPCT), EC 2.1.3.2
   L-Aspartate + Carbamoyl phosphate -> N-Carbamoyl-L-aspartate + H+ + Phosphate  (cytosol)
   Genes: k141_231_37 or k141_589_253 or (k141_589_253 and k141_589_254) or (k141_589_253 and k141_90_168)

17. Dihydroorotase (DHORTS), EC 3.5.2.3
   (S)-Dihydroorotate + H2O <-> N-Carbamoyl-L-aspartate + H+  (cytosol)
   Genes: k141_231_37 or k141_373_145 or k141_90_168

18. CTP synthase (glutamine) (CTPS2), EC 6.3.4.2
   ATP + L-Glutamine + H2O + UTP -> ADP + CTP + L-Glutamate + 2 H+ + Phosphate  (cytosol)
   Genes: k141_503_24

19. Dihydoorotic acid dehydrogenase (quinone8) (DHORD2)
   (S)-Dihydroorotate + Ubiquinone-8 -> Orotate + Ubiquinol-8  (cytosol)
   Genes: k141_418_74 or k141_589_47 or (k141_503_48 and k141_589_47) or (k141_589_47 and k141_589_48)

20. Dihydroorotic acid (menaquinone-8) (DHORD5)
   (S)-Dihydroorotate + Menaquinone 8 -> Menaquinol 8 + Orotate  (cytosol)
   Genes: k141_418_74 or (k141_589_47 and k141_589_48)

21. Dihydoorotic acid dehydrogenase  irreversible (DHORDi), EC 1.3.99.11
   (S)-Dihydroorotate + O2 -> Hydrogen peroxide + Orotate  (cytosol)
   Genes: k141_589_48

22. IMP dehydrogenase (IMPD), EC 1.1.1.205
   H2O + IMP + Nicotinamide adenine dinucleotide -> H+ + Nicotinamide adenine dinucleotide - reduced + Xanthosine 5'-phosphate  (cytosol)
   Genes: k141_393_63 or k141_500_83

23. GMP synthase (GMPS), EC 6.3.5.2
   ATP + Ammonium + Xanthosine 5'-phosphate -> AMP + GMP + 2 H+ + Diphosphate  (cytosol)
   Genes: k141_550_44 or k141_556_33 or k141_556_34

24. Guanylate kinase  GMPdATP (GK2), EC 2.7.4.8
   DATP + GMP <-> DADP + GDP  (cytosol)
   Genes: k141_373_223

25. GMP synthase (GMPS2), EC 6.3.5.2
   ATP + L-Glutamine + H2O + Xanthosine 5'-phosphate -> AMP + L-Glutamate + GMP + 2 H+ + Diphosphate  (cytosol)
   Genes: k141_550_44 or k141_556_33 or k141_556_34

26. Orotidine-5'-phosphate decarboxylase (OMPDC), EC 4.1.1.23
   H+ + Orotidine 5'-phosphate -> CO2 + UMP  (cytosol)
   Genes: k141_350_21

27. Phosphoribosylaminoimidazolesuccinocarboxamide synthase (PRASCSi), EC 6.3.2.6
   5-amino-1-(5-phospho-D-ribosyl)imidazole-4-carboxylate + L-Aspartate + ATP -> (S)-2-[5-Amino-1-(5-phospho-D-ribosyl)imidazole-4-carboxamido]succinate + ADP + H+ + Phosphate  (cytosol)
   Genes: k141_543_17

28. YUMP synthetase (YUMPS)
   Alpha-D-Ribose 5-phosphate + Uracil <-> H2O + Pseudouridine 5 phosphate  (cytosol)
   Genes: k141_500_97 or (k141_453_101 and k141_567_202)

Genes: k141_567_203, k141_567_135, k141_543_118, k141_143_80, k141_433_128, k141_231_37, k141_589_253, k141_589_254, k141_90_168, k141_503_24, k141_418_74, k141_589_47, k141_503_48, k141_589_48, k141_373_145, k141_433_36, k141_448_18, k141_373_223, k141_231_39, k141_373_52, k141_550_44, k141_556_33, k141_556_34, k141_393_63, k141_500_83, k141_350_21, k141_567_231, k141_543_17, k141_516_24, k141_500_97, k141_453_101, k141_567_202